Lysine metabolism in an organism or community that the file does not name
Subsystem of pathway_annotated_M_model (cdalldorf/coralme), a genome-scale metabolic model of an organism or community that the file does not name. It holds 13 reactions and 10 genes.
The model file names no subsystems; reactions are grouped by the subsystem or pathway that their identifiers have in BiGG, VMH, KEGG or MetaCyc, so a group may be only a fragment of its pathway.

reaction | equation | compartment | EC | gene rule | PMID
AOXHEXCYCL: PPD2CSPp spontaneous cyclization reaction | 6-Amino-2-oxohexanoate <=> Delta1-Piperideine-2-carboxylate + H2O | cytosol | - | PA_s0001 | -
1PPDCRc: L PipecolateNADP 2 oxidoreductase | Delta1-Piperideine-2-carboxylate + H+ + NADPH => L-Pipecolate + NADP+ | cytosol | 1.5.1.1, 1.5.1.25, 1.5.1.21 | G_PA14_48020 | -
LPCOXc: L Pipecolateoxygen 1 6 oxidoreductase | L-Pipecolate + O2 => Hydrogen peroxide + H+ + 2,3,4,5-Tetrahydropyridine-2-carboxylate | cytosol | 1.5.3.7 | G_PA14_51040 | -
AADSACYCL: AAPSAS | H2O + H+ + 2,3,4,5-Tetrahydropyridine-2-carboxylate <=> L 2 Aminoadipate 6 semialdehyde | cytosol | 1.2.1.31, 1.4.1.18 | PA_s0001 | -
AASAD3: L-aminoadipate-semialdehyde dehydrogenase (NADH) | L 2 Aminoadipate 6 semialdehyde + H2O + NAD+ => L 2 Aminoadipate + 2 H+ + NADH | cytosol | 1.2.1.31, 1.2.1.3 | G_PA14_51050 | -
OXOADLR: 2 Oxoadipatelipoamde 2 oxidoreductase decarboxylating and acceptor succinylating | 2 Oxoadipate + H+ + Lipoamide => S-Glutaryldihydrolipoamide + CO2 | cytosol | 1.2.4.2, 2.3.1.61 | G_PA14_44000 | -
GLCOASYNT: Glutaryl CoAdihydrolipoamide S succinyltransferase | S-Glutaryldihydrolipoamide + CoA => Dihydrolipoamide + Glutaryl-CoA | cytosol | 2.3.1.61, 1.2.4.2 | G_PA14_44010 | -
GLUTCOADHc: Glutaryl-CoA dehydrogenase (citosol) | FAD + Glutaryl-CoA + H+ => Crotonoyl-CoA + CO2 + FADH2 | cytosol | 1.3.8.6, 1.3.99.7 | G_PA14_05840 | -
DAPAT: Cadaverine aminotranferase | 1,5-Diaminopentane + 2-Oxoglutarate => L-Glutamate + H2O + H+ + Piperideine | cytosol | - | - | -
APTNAT: 5-aminopentanoate:2-oxoglutarate aminotransferase | 5-Aminopentanoate + 2-Oxoglutarate <=> L-Glutamate + 5-Oxopentanoate | cytosol | 2.6.1.48, 2.6.1.19, 2.6.1.22 | G_PA14_03450 | -
OXPTNDH: Glutarate-semialdehyde:NAD+ oxidoreductase | H2O + NAD+ + 5-Oxopentanoate => Glutarate + 2 H+ + NADH | cytosol | 1.2.1.20, 1.2.1.16, 1.2.1.79 | G_PA14_03430 | -
GLCOAS: Glutaryl-CoA synthetase | ATP + CoA + Glutarate => ADP + Glutaryl-CoA + Phosphate | cytosol | 6.2.1.6 | - | -
PPRDNDH: Piperideine dehydrogenase | 2 H2O + NAD+ + Piperideine => 5-Aminopentanoate + H+ + NADH | cytosol | 1.5.1.- | G_PA14_44120 | -